Transport, Inner Membrane in an organism or community that the file does not name (part 1 of 3)
Subsystem of iEC55989_1330 (pascalaldo/bigg_models_data), a genome-scale metabolic model of an organism or community that the file does not name. It holds 335 reactions and 249 genes.
The model file names no subsystems; reactions are grouped by the subsystem or pathway that their identifiers have in BiGG, VMH, KEGG or MetaCyc, so a group may be only a fragment of its pathway.

reaction | equation | compartment | EC | gene rule | PMID
12DGR120tipp: 1,2 diacylglycerol transport via flipping (periplasm to cytoplasm, n-C12:0) | 1,2-Diacyl-sn-glycerol (didodecanoyl, n-C12:0) [periplasm] → 1,2-Diacyl-sn-glycerol (didodecanoyl, n-C12:0) [cytosol] | several | - | - | -
12DGR140tipp: 1,2 diacylglycerol transport via flipping (periplasm to cytoplasm, n-C14:0) | 1,2-Diacyl-sn-glycerol (ditetradecanoyl, n-C14:0) [periplasm] → 1,2-Diacyl-sn-glycerol (ditetradecanoyl, n-C14:0) [cytosol] | several | - | - | -
12DGR141tipp: 1,2 diacylglycerol transport via flipping (periplasm to cytoplasm, n-C14:1) | 1,2-Diacyl-sn-glycerol (ditetradec-7-enoyl, n-C14:1) [periplasm] → 1,2-Diacyl-sn-glycerol (ditetradec-7-enoyl, n-C14:1) [cytosol] | several | - | - | -
12DGR160tipp: 1,2 diacylglycerol transport via flipping (periplasm to cytoplasm, n-C16:0) | 1,2-Diacyl-sn-glycerol (dihexadecanoyl, n-C16:0) [periplasm] → 1,2-Diacyl-sn-glycerol (dihexadecanoyl, n-C16:0) [cytosol] | several | - | - | -
12DGR161tipp: 1,2 diacylglycerol transport via flipping (periplasm to cytoplasm, n-C16:1) | 1,2-Diacyl-sn-glycerol (dihexadec-9-enoyl, n-C16:1) [periplasm] → 1,2-Diacyl-sn-glycerol (dihexadec-9-enoyl, n-C16:1) [cytosol] | several | - | - | -
12DGR180tipp: 1,2 diacylglycerol transport via flipping (periplasm to cytoplasm, n-C18:0) | 1,2-Diacyl-sn-glycerol (dioctadecanoyl, n-C18:0) [periplasm] → 1,2-Diacyl-sn-glycerol (dioctadecanoyl, n-C18:0) [cytosol] | several | - | - | -
12DGR181tipp: 1,2 diacylglycerol transport via flipping (periplasm to cytoplasm, n-C18:1) | 1,2-Diacyl-sn-glycerol (dioctadec-11-enoyl, n-C18:1) [periplasm] → 1,2-Diacyl-sn-glycerol (dioctadec-11-enoyl, n-C18:1) [cytosol] | several | - | - | -
12PPDRtpp: (R)-Propane-1,2-diol facilitated transport (periplasm) | (R)-Propane-1,2-diol [periplasm] ⇌ (R)-Propane-1,2-diol [cytosol] | several | - | - | -
12PPDStpp: (S)-Propane-1,2-diol facilitated transport (periplasm) | (S)-Propane-1,2-diol [periplasm] ⇌ (S)-Propane-1,2-diol [cytosol] | several | - | - | -
14GLUCANabcpp: 1,4-alpha-D-glucan transport via ABC system (periplasm) | 1,4-alpha-D-glucan [periplasm] + ATP [cytosol] + H2O [cytosol] → 1,4-alpha-D-glucan [cytosol] + ADP [cytosol] + H+ [cytosol] + Phosphate [cytosol] | several | - | EC55989_4525 and EC55989_4524 and EC55989_4523 and EC55989_4526 | -
23DAPPAt2pp: 2,3-diaminopropionate transport in via proton symport | 2,3-diaminopropionate [periplasm] + H+ [periplasm] → 2,3-diaminopropionate [cytosol] + H+ [cytosol] | several | - | - | -
2AGPA120tipp: 2-Acyl-sn-glycero-3-phosphatidate (n-C12:0) transporter via facilitated diffusion (periplasm) | 2-dodecanoyl-sn-glycerol 3-phosphate [periplasm] → 2-dodecanoyl-sn-glycerol 3-phosphate [cytosol] | several | - | EC55989_3111 | -
2AGPA140tipp: 2-Acyl-sn-glycero-3-phosphatidate (n-C14:0) transporter via facilitated diffusion (periplasm) | 2-tetradecanoyl-sn-glycerol 3-phosphate [periplasm] → 2-tetradecanoyl-sn-glycerol 3-phosphate [cytosol] | several | - | EC55989_3111 | -
2AGPA141tipp: 2-Acyl-sn-glycero-3-phosphatidate (n-C14:1) transporter via facilitated diffusion (periplasm) | 2-tetradec-7-enoyl-sn-glycerol 3-phosphate [periplasm] → 2-tetradec-7-enoyl-sn-glycerol 3-phosphate [cytosol] | several | - | EC55989_3111 | -
2AGPA160tipp: 2-Acyl-sn-glycero-3-phosphatidate (n-C16:0) transporter via facilitated diffusion (periplasm) | 2-hexadecanoyl-sn-glycerol 3-phosphate [periplasm] → 2-hexadecanoyl-sn-glycerol 3-phosphate [cytosol] | several | - | EC55989_3111 | -
2AGPA161tipp: 2-Acyl-sn-glycero-3-phosphatidate (n-C16:1) transporter via facilitated diffusion (periplasm) | 2-hexadec-9-enoyl-sn-glycerol 3-phosphate [periplasm] → 2-hexadec-9-enoyl-sn-glycerol 3-phosphate [cytosol] | several | - | EC55989_3111 | -
2AGPA180tipp: 2-Acyl-sn-glycero-3-phosphatidate (n-C18:0) transporter via facilitated diffusion (periplasm) | 2-octadecanoyl-sn-glycerol 3-phosphate [periplasm] → 2-octadecanoyl-sn-glycerol 3-phosphate [cytosol] | several | - | EC55989_3111 | -
2AGPA181tipp: 2-Acyl-sn-glycero-3-phosphatidate (n-C18:1) transporter via facilitated diffusion (periplasm) | 2-octadec-11-enoyl-sn-glycerol 3-phosphate [periplasm] → 2-octadec-11-enoyl-sn-glycerol 3-phosphate [cytosol] | several | - | EC55989_3111 | -
2AGPE120tipp: 2-Acyl-sn-glycero-3-phosphoethanolamine (n-C12:0) transporter via facilitated diffusion (periplasm) | 2-Acyl-sn-glycero-3-phosphoethanolamine (n-C12:0) [periplasm] → 2-Acyl-sn-glycero-3-phosphoethanolamine (n-C12:0) [cytosol] | several | - | EC55989_3111 | -
2AGPE140tipp: 2-Acyl-sn-glycero-3-phosphoethanolamine (n-C14:0) transporter via facilitated diffusion (periplasm) | 2-Acyl-sn-glycero-3-phosphoethanolamine (n-C14:0) [periplasm] → 2-Acyl-sn-glycero-3-phosphoethanolamine (n-C14:0) [cytosol] | several | - | EC55989_3111 | -
2AGPE141tipp: 2-Acyl-sn-glycero-3-phosphoethanolamine (n-C14:1) transporter via facilitated diffusion (periplasm) | 2-Acyl-sn-glycero-3-phosphoethanolamine (n-C14:1) [periplasm] → 2-Acyl-sn-glycero-3-phosphoethanolamine (n-C14:1) [cytosol] | several | - | EC55989_3111 | -
2AGPE160tipp: 2-Acyl-sn-glycero-3-phosphoethanolamine (n-C16:0) transporter via facilitated diffusion (periplasm) | 2-Acyl-sn-glycero-3-phosphoethanolamine (n-C16:0) [periplasm] → 2-Acyl-sn-glycero-3-phosphoethanolamine (n-C16:0) [cytosol] | several | - | EC55989_3111 | -
2AGPE161tipp: 2-Acyl-sn-glycero-3-phosphoethanolamine (n-C16:1) transporter via facilitated diffusion (periplasm) | 2-Acyl-sn-glycero-3-phosphoethanolamine (n-C16:1) [periplasm] → 2-Acyl-sn-glycero-3-phosphoethanolamine (n-C16:1) [cytosol] | several | - | EC55989_3111 | -
2AGPE180tipp: 2-Acyl-sn-glycero-3-phosphoethanolamine (n-C18:0) transporter via facilitated diffusion (periplasm) | 2-Acyl-sn-glycero-3-phosphoethanolamine (n-C18:0) [periplasm] → 2-Acyl-sn-glycero-3-phosphoethanolamine (n-C18:0) [cytosol] | several | - | EC55989_3111 | -
2AGPE181tipp: 2-Acyl-sn-glycero-3-phosphoethanolamine (n-C18:1) transporter via facilitated diffusion (periplasm) | 2-Acyl-sn-glycero-3-phosphoethanolamine (n-C18:1) [periplasm] → 2-Acyl-sn-glycero-3-phosphoethanolamine (n-C18:1) [cytosol] | several | - | EC55989_3111 | -
2AGPG120tipp: 2-Acyl-sn-glycero-3-phosphoglycerol (n-C12:0) transporter via facilitated diffusion (periplasm) | 2-Acyl-sn-glycero-3-phosphoglycerol (n-C12:0) [periplasm] → 2-Acyl-sn-glycero-3-phosphoglycerol (n-C12:0) [cytosol] | several | - | EC55989_3111 | -
2AGPG140tipp: 2-Acyl-sn-glycero-3-phosphoglycerol (n-C14:0) transporter via facilitated diffusion (periplasm) | 2-Acyl-sn-glycero-3-phosphoglycerol (n-C14:0) [periplasm] → 2-Acyl-sn-glycero-3-phosphoglycerol (n-C14:0) [cytosol] | several | - | EC55989_3111 | -
2AGPG141tipp: 2-Acyl-sn-glycero-3-phosphoglycerol (n-C14:1) transporter via facilitated diffusion (periplasm) | 2-Acyl-sn-glycero-3-phosphoglycerol (n-C14:1) [periplasm] → 2-Acyl-sn-glycero-3-phosphoglycerol (n-C14:1) [cytosol] | several | - | EC55989_3111 | -
2AGPG160tipp: 2-Acyl-sn-glycero-3-phosphoglycerol (n-C16:0) transporter via facilitated diffusion (periplasm) | 2-Acyl-sn-glycero-3-phosphoglycerol (n-C16:0) [periplasm] → 2-Acyl-sn-glycero-3-phosphoglycerol (n-C16:0) [cytosol] | several | - | EC55989_3111 | -
2AGPG161tipp: 2-Acyl-sn-glycero-3-phosphoglycerol (n-C16:1) transporter via facilitated diffusion (periplasm) | 2-Acyl-sn-glycero-3-phosphoglycerol (n-C16:1) [periplasm] → 2-Acyl-sn-glycero-3-phosphoglycerol (n-C16:1) [cytosol] | several | - | EC55989_3111 | -
2AGPG180tipp: 2-Acyl-sn-glycero-3-phosphoglycerol (n-C18:0) transporter via facilitated diffusion (periplasm) | 2-Acyl-sn-glycero-3-phosphoglycerol (n-C18:0) [periplasm] → 2-Acyl-sn-glycero-3-phosphoglycerol (n-C18:0) [cytosol] | several | - | EC55989_3111 | -
2AGPG181tipp: 2-Acyl-sn-glycero-3-phosphoglycerol (n-C18:1) transporter via facilitated diffusion (periplasm) | 2-Acyl-sn-glycero-3-phosphoglycerol (n-C18:1) [periplasm] → 2-Acyl-sn-glycero-3-phosphoglycerol (n-C18:1) [cytosol] | several | - | EC55989_3111 | -
3HPPtpp: 3-hydroxypropionate transport via proton symport (periplasm) | 3-Hydroxypropanoate [cytosol] + H+ [cytosol] → 3-Hydroxypropanoate [periplasm] + H+ [periplasm] | several | - | - | -
5DGLCNt2rpp: 5-Dehydro-D-gluconate transport via proton symport, reversible (periplasm) | 5-Dehydro-D-gluconate [periplasm] + H+ [periplasm] ⇌ 5-Dehydro-D-gluconate [cytosol] + H+ [cytosol] | several | - | EC55989_4823 | -
5MTRtpp: 5-Methylthio-D-ribose transport via proton symport (periplasm) | 5-Methylthio-D-ribose [cytosol] + H+ [cytosol] → 5-Methylthio-D-ribose [periplasm] + H+ [periplasm] | several | - | - | -
ACALDtpp: acetaldehyde reversible transport (periplasm) | Acetaldehyde [periplasm] ⇌ Acetaldehyde [cytosol] | several | - | none (spontaneous) | -
ACGAptspp: N-Acetyl-D-glucosamine transport via PEP:Pyr PTS  (periplasm) | N-Acetyl-D-glucosamine [periplasm] + Phosphoenolpyruvate [cytosol] → N-Acetyl-D-glucosamine 6-phosphate [cytosol] + Pyruvate [cytosol] | several | - | (EC55989_2707 and EC55989_1213 and EC55989_2705 and EC55989_2706) or (EC55989_0665 and EC55989_2705 and EC55989_2706) | -
PYRt2rpp: pyruvate reversible transport via proton symport (periplasm) | H+ [periplasm] + Pyruvate [periplasm] ⇌ H+ [cytosol] + Pyruvate [cytosol] | several | - | - | -
ACMANAptspp: N-acetyl-D-mannosamine transport via PTS  (periplasm) | N-Acetyl-D-mannosamine [periplasm] + Phosphoenolpyruvate [cytosol] → N-Acetyl-D-mannosamine 6-phosphate [cytosol] + Pyruvate [cytosol] | several | - | EC55989_1990 and EC55989_1991 and EC55989_1992 and EC55989_2705 and EC55989_2706 | -
ACMUMptspp: N-acetylmuramate transport via PEP:Pyr PTS (periplasm) | N-Acetylmuramate [periplasm] + Phosphoenolpyruvate [cytosol] → N-acetylmuramate 6-phosphate [cytosol] + Pyruvate [cytosol] | several | - | EC55989_2707 and EC55989_2718 and EC55989_2705 and EC55989_2706 | -
ACNAMt2pp: N-acetylneuraminate proton symport (periplasm) | N-Acetylneuraminate [periplasm] + H+ [periplasm] → N-Acetylneuraminate [cytosol] + H+ [cytosol] | several | - | EC55989_3637 | -
ACSERtpp: O-Acetyl-L-serine export via facilitated transport | O-Acetyl-L-serine [cytosol] → O-Acetyl-L-serine [periplasm] | several | - | EC55989_2867 or EC55989_1674 | -
ACt2rpp: acetate reversible transport via proton symport (periplasm) | Acetate [periplasm] + H+ [periplasm] ⇌ Acetate [cytosol] + H+ [cytosol] | several | - | - | -
ACt4pp: Na+/Acetate symport (periplasm) | Acetate [periplasm] + Sodium [periplasm] → Acetate [cytosol] + Sodium [cytosol] | several | - | EC55989_4562 | -
ADEt2rpp: adenine transport via proton symport (reversible) (periplasm) | Adenine [periplasm] + H+ [periplasm] ⇌ Adenine [cytosol] + H+ [cytosol] | several | - | EC55989_4121 or EC55989_4132 | -
ADNt2pp: adenosine transport in via proton symport (periplasm) | Adenosine [periplasm] + H+ [periplasm] → Adenosine [cytosol] + H+ [cytosol] | several | - | EC55989_3257 or EC55989_2688 | -
ADOCBLabcpp: Adenosylcobalamin transport via ABC system (periplasm) | Adenosylcobalamin [periplasm] + ATP [cytosol] + H2O [cytosol] → Adenosylcobalamin [cytosol] + ADP [cytosol] + H+ [cytosol] + Phosphate [cytosol] | several | - | EC55989_1879 and EC55989_1877 and EC55989_0153 | -
AKGt2rpp: 2-oxoglutarate reversible transport via symport (periplasm) | 2-Oxoglutarate [periplasm] + H+ [periplasm] ⇌ 2-Oxoglutarate [cytosol] + H+ [cytosol] | several | - | EC55989_2877 | -
ALAALAabcpp: D-alanyl-D-alanine (DalaDala) transport via ABC system (periplasm) | D-Alanyl-D-alanine [periplasm] + ATP [cytosol] + H2O [cytosol] → ADP [cytosol] + D-Alanyl-D-alanine [cytosol] + H+ [cytosol] + Phosphate [cytosol] | several | - | (EC55989_1619 and EC55989_1618 and EC55989_1617 and EC55989_1616 and EC55989_1615) or (EC55989_3996 and EC55989_3994 and EC55989_3993 and EC55989_3992 and EC55989_3991) | -
ALAabcpp: L-alanine transport via ABC system (periplasm) | L-Alanine [periplasm] + ATP [cytosol] + H2O [cytosol] → ADP [cytosol] + L-Alanine [cytosol] + H+ [cytosol] + Phosphate [cytosol] | several | - | EC55989_3862 and EC55989_3863 and EC55989_3865 and EC55989_3868 and EC55989_3864 | -
ALAt2pp: L-alanine transport in via proton symport (periplasm) | L-Alanine [periplasm] + H+ [periplasm] → L-Alanine [cytosol] + H+ [cytosol] | several | - | EC55989_4768 | -
ALAt4pp: L-alanine transport in via sodium symport (periplasm) | L-Alanine [periplasm] + Sodium [periplasm] → L-Alanine [cytosol] + Sodium [cytosol] | several | - | EC55989_0007 | -
ALLTNt2rpp: allantoin transport in via proton symport (periplasm) | Allantoin [periplasm] + H+ [periplasm] ⇌ Allantoin [cytosol] + H+ [cytosol] | several | - | EC55989_0525 | -
ARBTNabcpp: aerobactin transport via ABC system (periplasm) | Aerobactin [periplasm] + ATP [cytosol] + H2O [cytosol] → ADP [cytosol] + Aerobactin [cytosol] + H+ [cytosol] + Phosphate [cytosol] | several | - | EC55989_0147 and EC55989_0145 and EC55989_0146 | -
ARBTptspp: arbutin transport via PEP:Pyr PTS (periplasm) | Arbutin [periplasm] + Phosphoenolpyruvate [cytosol] → Arbutin 6-phosphate [cytosol] + Pyruvate [cytosol] | several | - | (EC55989_4192 and EC55989_2705 and EC55989_2706) or (EC55989_2977 and EC55989_2705 and EC55989_2706) | -
ASCBptspp: L-ascorbate transport via PEP:Pyr PTS (periplasm) | L-Ascorbate [periplasm] + Phosphoenolpyruvate [cytosol] → L-ascorbate-6-phosphate [cytosol] + Pyruvate [cytosol] | several | - | EC55989_2705 and EC55989_2706 and EC55989_4752 and EC55989_4751 and EC55989_4750 | -
ASNabcpp: L-asparagine transport via ABC system (periplasm) | L-Asparagine [periplasm] + ATP [cytosol] + H2O [cytosol] → ADP [cytosol] + L-Asparagine [cytosol] + H+ [cytosol] + Phosphate [cytosol] | several | - | - | -
ASNt2rpp: L-asparagine reversible transport via proton symport (periplasm) | L-Asparagine [periplasm] + H+ [periplasm] ⇌ L-Asparagine [cytosol] + H+ [cytosol] | several | - | EC55989_1586 | -
ASO3t8pp: arsenite efflux via ATP hydrolysis (periplasm) | arsenite [cytosol] + ATP [cytosol] + H2O [cytosol] → ADP [cytosol] + arsenite [periplasm] + H+ [cytosol] + Phosphate [cytosol] | several | 3.6.3.16 | EC55989_3943 | -
ASPabcpp: L-aspartate transport via ABC system (periplasm) | L-Aspartate [periplasm] + ATP [cytosol] + H2O [cytosol] → ADP [cytosol] + L-Aspartate [cytosol] + H+ [cytosol] + Phosphate [cytosol] | several | 3.6.3.21 | EC55989_0649 and EC55989_0648 and EC55989_0647 and EC55989_0646 | -
ASPt2_2pp: Aspartate transport via proton symport (2 H) (periplasm) | L-Aspartate [periplasm] + 2 H+ [periplasm] → L-Aspartate [cytosol] + 2 H+ [cytosol] | several | - | EC55989_3975 | -
ASPt2_3pp: L-asparate transport via proton symport (3 H) (periplasm) | L-Aspartate [periplasm] + 3 H+ [periplasm] → L-Aspartate [cytosol] + 3 H+ [cytosol] | several | - | EC55989_4693 or EC55989_4614 | -
ASPt2pp: L-aspartate transport in via proton symport (periplasm) | L-Aspartate [periplasm] + H+ [periplasm] → L-Aspartate [cytosol] + H+ [cytosol] | several | - | EC55989_4572 | -
BALAt2pp: beta-alanine transport in via proton symport (periplasm) | beta-Alanine [periplasm] + H+ [periplasm] → beta-Alanine [cytosol] + H+ [cytosol] | several | - | EC55989_4768 | -
BTNt2ipp: Biotin transport via proton symport (periplasm) | Biotin [periplasm] + H+ [periplasm] → Biotin [cytosol] + H+ [cytosol] | several | - | - | -
BUTSO3abcpp: butanesulfonate transport via ABC system (periplasm) | ATP [cytosol] + butanesulfonate [periplasm] + H2O [cytosol] → ADP [cytosol] + butanesulfonate [cytosol] + H+ [cytosol] + Phosphate [cytosol] | several | - | (EC55989_0985 and EC55989_0982 and EC55989_0983) or (EC55989_0372 and EC55989_0373 and EC55989_0374) | -
CBIuabcpp: Cobinamide transport via ABC system (uptake, periplasm) | ATP [cytosol] + Cobinamide [periplasm] + H2O [cytosol] → ADP [cytosol] + Cobinamide [cytosol] + H+ [cytosol] + Phosphate [cytosol] | several | 3.6.3.33 | EC55989_1879 and EC55989_1877 and EC55989_0153 | -
CBL1abcpp: Cob(1)alamin transport via ABC system (periplasm) | ATP [cytosol] + Cob(I)alamin [periplasm] + H2O [cytosol] → ADP [cytosol] + Cob(I)alamin [cytosol] + H+ [cytosol] + Phosphate [cytosol] | several | 3.6.3.33 | EC55989_1879 and EC55989_1877 and EC55989_0153 | -
CGLYabcpp: L-Cysteinylglycine (Cys-Gly) transport via ABC system (periplasm) | ATP [cytosol] + Cys-Gly [periplasm] + H2O [cytosol] → ADP [cytosol] + Cys-Gly [cytosol] + H+ [cytosol] + Phosphate [cytosol] | several | - | EC55989_3996 and EC55989_3994 and EC55989_3993 and EC55989_3992 and EC55989_3991 | -
CHLabcpp: choline transport via ABC system (periplasm) | ATP [cytosol] + Choline [periplasm] + H2O [cytosol] → ADP [cytosol] + Choline [cytosol] + H+ [cytosol] + Phosphate [cytosol] | several | - | EC55989_2378 and EC55989_2379 and EC55989_2380 and EC55989_2381 | -
CHLt2pp: choline transport via proton symport (periplasm) | Choline [periplasm] + H+ [periplasm] → Choline [cytosol] + H+ [cytosol] | several | - | EC55989_0316 or EC55989_1974 | -
CHTBSptspp: chitobiose transport via PEP:Pyr PTS (periplasm) | N,N'-diacetylchitobiose [periplasm] + Phosphoenolpyruvate [cytosol] → diacetylchitobiose-6-phosphate [cytosol] + Pyruvate [cytosol] | several | - | EC55989_2706 | -
CO2tpp: CO2 transporter via diffusion (periplasm) | CO2 [periplasm] ⇌ CO2 [cytosol] | several | - | none (spontaneous) | -
CPGNabcpp: coprogen transport via ABC system (periplasm) | ATP [cytosol] + coprogen [periplasm] + H2O [cytosol] → ADP [cytosol] + coprogen [cytosol] + H+ [cytosol] + Phosphate [cytosol] | several | - | EC55989_0147 and EC55989_0145 and EC55989_0146 | -
CRNabcpp: L-carnitine transport via ABC system (periplasm) | ATP [cytosol] + L-Carnitine [periplasm] + H2O [cytosol] → ADP [cytosol] + L-Carnitine [cytosol] + H+ [cytosol] + Phosphate [cytosol] | several | - | EC55989_2945 and EC55989_2946 and EC55989_2947 | -
CRNt2rpp: L-carnitine outward transport (H+ antiport) | L-Carnitine [periplasm] + H+ [periplasm] ⇌ L-Carnitine [cytosol] + H+ [cytosol] | several | - | EC55989_4601 | -
CRNt7pp: Carnitine/butyrobetaine antiporter (periplasm) | L-Carnitine [periplasm] + gamma-butyrobetaine [cytosol] → L-Carnitine [cytosol] + gamma-butyrobetaine [periplasm] | several | - | EC55989_0040 | -
CSNt2pp: cytosine transport in via proton symport (periplasm) | Cytosine [periplasm] + H+ [periplasm] → Cytosine [cytosol] + H+ [cytosol] | several | - | EC55989_0343 | -
CTBTabcpp: crotonobetaine transport via ABC system (periplasm) | ATP [cytosol] + crotonobetaine [periplasm] + H2O [cytosol] → ADP [cytosol] + crotonobetaine [cytosol] + H+ [cytosol] + Phosphate [cytosol] | several | - | EC55989_2945 and EC55989_2946 and EC55989_2947 | -
CTBTt2rpp: cronobetaine outward transport (H+ antiport) | crotonobetaine [periplasm] + H+ [periplasm] ⇌ crotonobetaine [cytosol] + H+ [cytosol] | several | - | EC55989_4601 | -
CYNTt2pp: Cyanate transport via proton symport (periplasm) | Cyanate [periplasm] + H+ [periplasm] → Cyanate [cytosol] + H+ [cytosol] | several | - | EC55989_0348 | -
CYSDabcpp: D-cysteine uptake via ABC system (periplasm) | ATP [cytosol] + D-Cysteine [periplasm] + H2O [cytosol] → ADP [cytosol] + D-Cysteine [cytosol] + H+ [cytosol] + Phosphate [cytosol] | several | - | - | -
CYTDt2pp: cytidine transport in via proton symport (periplasm) | Cytidine [periplasm] + H+ [periplasm] → Cytidine [cytosol] + H+ [cytosol] | several | - | EC55989_2688 or EC55989_3257 | -
DADNt2pp: deoxyadenosine transport in via proton symport (periplasm) | Deoxyadenosine [periplasm] + H+ [periplasm] → Deoxyadenosine [cytosol] + H+ [cytosol] | several | - | EC55989_3257 or EC55989_2688 | -
DALAt2pp: D-alanine transport in via proton symport (periplasm) | D-Alanine [periplasm] + H+ [periplasm] → D-Alanine [cytosol] + H+ [cytosol] | several | - | EC55989_4768 | -
DAPabcpp: M-diaminopimelic acid ABC transport (periplasm) | meso-2,6-Diaminoheptanedioate [periplasm] + ATP [cytosol] + H2O [cytosol] → meso-2,6-Diaminoheptanedioate [cytosol] + ADP [cytosol] + H+ [cytosol] + Phosphate [cytosol] | several | - | - | -
DCYTt2pp: deoxycytidine transport in via proton symport (periplasm) | Deoxycytidine [periplasm] + H+ [periplasm] → Deoxycytidine [cytosol] + H+ [cytosol] | several | - | EC55989_2688 or EC55989_3257 | -
DDGLCNt2rpp: 2-dehydro-3-deoxy-D-gluconate transport via proton symport, reversible (periplasm) | 2-Dehydro-3-deoxy-D-gluconate [periplasm] + H+ [periplasm] ⇌ 2-Dehydro-3-deoxy-D-gluconate [cytosol] + H+ [cytosol] | several | - | EC55989_4388 | -
DGSNt2pp: deoxyguanosine transport in via proton symport (periplasm) | Deoxyguanosine [periplasm] + H+ [periplasm] → Deoxyguanosine [cytosol] + H+ [cytosol] | several | - | EC55989_3257 | -
DHAtpp: Dihydroxyacetone transport via facilitated diffusion (periplasm) | Dihydroxyacetone [periplasm] ⇌ Dihydroxyacetone [cytosol] | several | - | - | -
DINSt2pp: deoxyinosine transport in via proton symport (periplasm) | Deoxyinosine [periplasm] + H+ [periplasm] → Deoxyinosine [cytosol] + H+ [cytosol] | several | - | EC55989_3257 | -
DMSOtpp: Dimethyl sulfoxide transport via diffusion (periplasm) | Dimethyl sulfoxide [periplasm] ⇌ Dimethyl sulfoxide [cytosol] | several | - | none (spontaneous) | -
DSERt2pp: D-serine transport in via proton symport (periplasm) | H+ [periplasm] + D-Serine [periplasm] → H+ [cytosol] + D-Serine [cytosol] | several | - | EC55989_4768 | -
DURIt2pp: deoxyuridine transport in via proton symport (periplasm) | Deoxyuridine [periplasm] + H+ [periplasm] → Deoxyuridine [cytosol] + H+ [cytosol] | several | - | EC55989_3257 or EC55989_2688 | -
ETHAt2pp: ethanolamine transport in via proton symport | Ethanolamine [periplasm] + H+ [periplasm] → Ethanolamine [cytosol] + H+ [cytosol] | several | - | - | -
ETHSO3abcpp: ethanesulfonate transport via ABC system (periplasm) | ATP [cytosol] + ethanesulfonate [periplasm] + H2O [cytosol] → ADP [cytosol] + ethanesulfonate [cytosol] + H+ [cytosol] + Phosphate [cytosol] | several | - | EC55989_0985 and EC55989_0982 and EC55989_0983 | -
ETOHtrpp: ethanol reversible transport via diffusion (periplasm) | Ethanol [periplasm] ⇌ Ethanol [cytosol] | several | - | none (spontaneous) | -
F6Pt6_2pp: Fructose-6-phosphate transport via phosphate antiport (periplasm) | D-Fructose 6-phosphate [periplasm] + 2 Phosphate [cytosol] → D-Fructose 6-phosphate [cytosol] + 2 Phosphate [periplasm] | several | - | EC55989_4134 | -
FALDtpp: formaldehyde transport via diffusion (periplasm) | Formaldehyde [periplasm] ⇌ Formaldehyde [cytosol] | several | - | none (spontaneous) | -
FEENTERtpp: enterochelin transport (secretion) | Enterochelin [cytosol] + H+ [periplasm] → Enterochelin [periplasm] + H+ [cytosol] | several | - | EC55989_0583 | -
FRULYSt2pp: Fructoselysine transport via proton symport (periplasm) | fructoselysine [periplasm] + H+ [periplasm] → fructoselysine [cytosol] + H+ [cytosol] | several | - | EC55989_3776 | -
FRUURt2rpp: D-fructuronate transport via proton symport, reversible (periplasm) | D-Fructuronate [periplasm] + H+ [periplasm] ⇌ D-Fructuronate [cytosol] + H+ [cytosol] | several | - | EC55989_4985 | -
FRUpts2pp: Fructose transport via PEP:Pyr PTS (f6p generating) (periplasm) | D-Fructose [periplasm] + Phosphoenolpyruvate [cytosol] → D-Fructose 6-phosphate [cytosol] + Pyruvate [cytosol] | several | - | EC55989_1990 and EC55989_1991 and EC55989_1992 and EC55989_2705 and EC55989_2706 | -
FRUptspp: D-fructose transport via PEP:Pyr PTS (periplasm) | D-Fructose [periplasm] + Phosphoenolpyruvate [cytosol] → D-Fructose 1-phosphate [cytosol] + Pyruvate [cytosol] | several | - | EC55989_2420 and EC55989_2422 and EC55989_2705 and EC55989_2706 | -
FUCtpp: L-fucose transport via proton symport (periplasm) | L-Fucose [periplasm] + H+ [periplasm] ⇌ L-Fucose [cytosol] + H+ [cytosol] | several | - | EC55989_3080 | -
FUMt2_2pp: Fumarate transport via proton symport (2 H) (periplasm) | Fumarate [periplasm] + 2 H+ [periplasm] → Fumarate [cytosol] + 2 H+ [cytosol] | several | - | EC55989_3975 | -
FUMt2_3pp: Fumarate transport via proton symport (3 H) (periplasm) | Fumarate [periplasm] + 3 H+ [periplasm] → Fumarate [cytosol] + 3 H+ [cytosol] | several | - | EC55989_4693 or EC55989_4614 or EC55989_0613 | -
G3PCabcpp: sn-glycerol-3-phosphocholine transport via ABC system (periplasm) | ATP [cytosol] + sn-Glycero-3-phosphocholine [periplasm] + H2O [cytosol] → ADP [cytosol] + sn-Glycero-3-phosphocholine [cytosol] + H+ [cytosol] + Phosphate [cytosol] | several | - | EC55989_3860 and EC55989_3861 and EC55989_3858 and EC55989_3859 | -
G3PEabcpp: sn-glycerol-3-phosphoethanolamine transport via ABC system (periplasm) | ATP [cytosol] + sn-Glycero-3-phosphoethanolamine [periplasm] + H2O [cytosol] → ADP [cytosol] + sn-Glycero-3-phosphoethanolamine [cytosol] + H+ [cytosol] + Phosphate [cytosol] | several | - | EC55989_3860 and EC55989_3861 and EC55989_3858 and EC55989_3859 | -
G3PGabcpp: sn-glycerol-3-phosphoglycerol transport via ABC system (periplasm) | ATP [cytosol] + Glycerophosphoglycerol [periplasm] + H2O [cytosol] → ADP [cytosol] + Glycerophosphoglycerol [cytosol] + H+ [cytosol] + Phosphate [cytosol] | several | - | EC55989_3860 and EC55989_3861 and EC55989_3858 and EC55989_3859 | -
G3PIabcpp: sn-glycerol-3-phosphoethanolamine transport via ABC system (periplasm) | ATP [cytosol] + sn-Glycero-3-phospho-1-inositol [periplasm] + H2O [cytosol] → ADP [cytosol] + sn-Glycero-3-phospho-1-inositol [cytosol] + H+ [cytosol] + Phosphate [cytosol] | several | - | EC55989_3860 and EC55989_3861 and EC55989_3858 and EC55989_3859 | -
G3PSabcpp: sn-glycerol-3-phosphoserine transport via ABC system (periplasm) | ATP [cytosol] + Glycerophosphoserine [periplasm] + H2O [cytosol] → ADP [cytosol] + Glycerophosphoserine [cytosol] + H+ [cytosol] + Phosphate [cytosol] | several | - | EC55989_3860 and EC55989_3861 and EC55989_3858 and EC55989_3859 | -